AGORA2 Escherichia coli MS 69 1: Purine catabolism
Organism: Escherichia coli MS 69 1
17 reactions and 25 genes.

- 5-amino-1-(5-phospho-D-ribosyl)imidazole-4-carboxylate + H+ => 5-amino-1-(5-phospho-D-ribosyl)imidazole + CO2 in the cytosol. 5aizc decarboxylase (EC 4.1.1.21), encoded by (HMPREF9534_RS17055 and HMPREF9534_RS17050) or HMPREF9534_RS17050 or HMPREF9534_RS17055.
- 5-Hydroxyisourate + H2O <=> 5-Hydroxy-2-oxo-4-ureido-2,5-dihydro-1H-imidazole-5-carboxylate + H+ in the cytosol. 5-Hydroxyisourate amidohydrolase, encoded by HMPREF9534_RS09615 or WP_000126547.1.
- Adenosine + H2O + H+ => Inosine + Ammonium in the cytosol. Adenosine Deaminase (EC 3.5.4.4), encoded by HMPREF9534_RS01930 or WP_000567475.1.
- Inosine + phosphate <=> Hypoxanthine + alpha-D-Ribose 1-phosphate in the cytosol. Purine-Nucleoside Phosphorylase (Inosine) (EC 2.4.2.1, 2.4.2.15), encoded by HMPREF9534_RS06005 or WP_000224878.1.
- Deoxyinosine + phosphate <=> 2-Deoxy-D-ribose 1-phosphate + Hypoxanthine in the cytosol. Purine-Nucleoside Phosphorylase (Deoxyinosine) (EC 2.4.2.1, 2.4.2.4), encoded by HMPREF9534_RS06005 or WP_000224878.1.
- 2-deoxyadenosine + phosphate <=> 2-Deoxy-D-ribose 1-phosphate + Adenine in the cytosol. Purine-Nucleoside Phosphorylase (Deoxyadenosine) (EC 2.4.2.1), encoded by HMPREF9534_RS06005 or WP_000224878.1.
- Deoxyguanosine + phosphate <=> 2-Deoxy-D-ribose 1-phosphate + Guanine in the cytosol. Purine-Nucleoside Phosphorylase (Deoxyguanosine) (EC 2.4.2.1, 2.4.2.4), encoded by HMPREF9534_RS06005 or WP_000224878.1.
- Guanine + H2O + H+ => Ammonium + Xanthine in the cytosol. Guanine Deaminase (EC 3.5.4.3), encoded by (WP_001445843.1 or HMPREF9534_RS00600) or (HMPREF9534_RS01930 or WP_000567475.1).
- Diphosphate + Xanthosine 5-phosphate <=> 5-Phospho-alpha-D-ribose 1-diphosphate + Xanthine in the cytosol. Xanthine phosphoribosyltransferase, reversible (EC 2.4.2.22, 2.4.2.8), encoded by HMPREF9534_RS03525 or HMPREF9534_RS17380 or WP_001291990.1.
- H2O + NAD+ + Xanthine => H+ + NADH + Urate in the cytosol. Xanthine:NAD+ Oxidoreductase (EC 1.17.1.4), encoded by HMPREF9534_RS17750 or (HMPREF9534_RS00525 and HMPREF9534_RS00530 and HMPREF9534_RS00520).
- Guanosine + phosphate <=> Guanine + alpha-D-Ribose 1-phosphate in the cytosol. Purine-Nucleoside Phosphorylase (Guanosine) (EC 2.4.2.1, 2.4.2.15), encoded by HMPREF9534_RS06005 or WP_000224878.1.
- Nebularine + phosphate <=> Purine + alpha-D-Ribose 1-phosphate in the cytosol. Purine nucleoside:orthophosphate ribosyltransferase, encoded by WP_000224878.1.
- Adenosine + H2O => Adenine + D-ribose in the cytosol. adenosine hydrolase (EC 3.2.2.8), encoded by HMPREF9534_RS21910 or HMPREF9534_RS18315 or HMPREF9534_RS14990.
- Allantoin + H2O => allantoate + H+ in the cytosol. allantoinase (EC 3.5.2.5), encoded by HMPREF9534_RS17000.
- H2O + IMP => Inosine + phosphate in the cytosol. 5-Nucleotidase (IMP) (EC 3.1.3.5, 3.1.3.99), encoded by HMPREF9534_RS08705 or HMPREF9534_RS19170.
- NAD+ + (-)-Ureidoglycolate => H+ + NADH + Oxalureate in the cytosol. ureidoglycolate dehydrogenase (EC 1.1.1.154), encoded by (HMPREF9534_RS17025 or WP_000703886.1) or (WP_000703886.1 or HMPREF9534_RS17025).
- NADP+ + (-)-Ureidoglycolate <=> H+ + NADPH + Oxalureate in the cytosol. (S)-urdglyc[c]:nad[c]P+ oxidoreductase (EC 1.1.1.154), encoded by (WP_000703886.1 or HMPREF9534_RS17025) or (WP_000703886.1 or HMPREF9534_RS17025).

Genes: HMPREF9534_RS17055, HMPREF9534_RS17050, HMPREF9534_RS09615, WP_000126547.1, HMPREF9534_RS01930, WP_000567475.1, HMPREF9534_RS21910, HMPREF9534_RS18315, HMPREF9534_RS14990, HMPREF9534_RS17000, WP_001445843.1, HMPREF9534_RS00600, HMPREF9534_RS08705, HMPREF9534_RS19170, WP_000224878.1, HMPREF9534_RS06005, HMPREF9534_RS17025, WP_000703886.1, HMPREF9534_RS03525, HMPREF9534_RS17380, WP_001291990.1, HMPREF9534_RS17750, HMPREF9534_RS00525, HMPREF9534_RS00530, HMPREF9534_RS00520